Cardiolipin Biosynthesis CL(i-14:0/i-17:0/a-17:0/i-15:0) (SMP0063327, PW064286)

Organism: Homo sapiens
Category: Disease

Summary:
Cardiolipin (CL) is an important component of the inner mitochondrial membrane where it constitutes about 20% of the total lipid composition. It is essential for the optimal function of numerous enzymes that are involved in mitochondrial energy metabolism. (Wikipedia) Cardiolipin biosynthesis occurs mainly in the mitochondria, but there also exists an alternative synthesis route for CDP-diacylglycerol that takes place in the endoplasmic reticulum. This second route may supplement this pathway. All membrane-localized enzymes are coloured dark green in the image. First, dihydroxyacetone phosphate (or glycerone phosphate) from glycolysis is used by the cytosolic enzyme glycerol-3-phosphate dehydrogenase [NAD(+)] to synthesize sn-glycerol 3-phosphate. Second, the mitochondrial outer membrane enzyme glycerol-3-phosphate acyltransferase esterifies an acyl-group to the sn-1 position of sn-glycerol 3-phosphate to form 1-acyl-sn-glycerol 3-phosphate (lysophosphatidic acid or LPA). Third, the enzyme 1-acyl-sn-glycerol-3-phosphate acyltransferase converts LPA into phosphatidic acid (PA or 1,2-diacyl-sn-glycerol 3-phosphate) by esterifying an acyl-group to the sn-2 position of the glycerol backbone. PA is then transferred to the inner mitochondrial membrane to continue cardiolipin synthesis. Fourth, magnesium-dependent phosphatidate cytidylyltransferase catalyzes the conversion of PA into CDP-diacylglycerol. Fifth, CDP-diacylglycerol--glycerol-3-phosphate 3-phosphatidyltransferase synthesizes phosphatidylglycerophosphate (PGP). Sixth, phosphatidylglycerophosphatase and protein-tyrosine phosphatase dephosphorylates PGP to form phosphatidylglycerol (PG). Last, cardiolipin synthase catalyzes the synthesis of cardiolipin by transferring a phosphatidyl group from a second CDP-diacylglycerol to PG. It requires a divalent metal cation cofactor. Newly synthesized cardiolipins undergo remodeling, a process carried out by the enzyme tafazzin. A mutated tafazzin gene disrupts this post-synthetic remodeling and causes Barth syndrome (BTHS), an X-linked human disease (PMID: 16973164). BTHS patients seem to lack acyl specificity and consequently, many potential cardiolipin species can exist (PMID: 16226238).

Reactions and transport:
1. NADH + Dihydroxyacetone phosphate + Hydrogen Ion => NAD + Glycerol 3-phosphate; catalyst: Glycerol-3-phosphate dehydrogenase [NAD(+)], cytoplasmic (GPD1)
2. Isotetradecanoyl-CoA + Glycerol 3-phosphate => Coenzyme A + LPA(i-14:0/0:0); catalyst: Glycerol-3-phosphate acyltransferase 1, mitochondrial (GPAM)
3. LPA(i-14:0/0:0) + Isoheptadecanoyl-CoA => Coenzyme A + PA(i-14:0/i-17:0); catalyst: 1-acyl-sn-glycerol-3-phosphate acyltransferase epsilon (AGPAT5)
4. Cytidine triphosphate + PA(i-14:0/i-17:0) => CDP-DG(i-14:0/i-17:0) + Pyrophosphate; catalyst: Phosphatidate cytidylyltransferase 2 (CDS2); EC 2.7.7.41
5. CDP-DG(i-14:0/i-17:0) + Glycerol 3-phosphate => Cytidine monophosphate + PGP(i-14:0/i-17:0); catalyst: CDP-diacylglycerol--glycerol-3-phosphate 3-phosphatidyltransferase, mitochondrial (PGS1); EC 2.7.8.5
6. PGP(i-14:0/i-17:0) + Water => PG(i-14:0/i-17:0) + Phosphate; catalyst: Phosphatidylglycerophosphatase and protein-tyrosine phosphatase 1 (PTPMT1)
7. CDP-DG(a-17:0/i-15:0) + PG(i-14:0/i-17:0) => Cytidine monophosphate + CL(i-14:0/i-17:0/a-17:0/i-15:0); catalyst: Cardiolipin synthase (CRLS1)

Linked pathways:
Glycolysis via Dihydroxyacetone phosphate

Proteins:
Phosphatidate cytidylyltransferase 2 (CDS2, O95674); Cardiolipin synthase (CRLS1, Q9UJA2); CDP-diacylglycerol--glycerol-3-phosphate 3-phosphatidyltransferase, mitochondrial (PGS1, Q32NB8); Glycerol-3-phosphate acyltransferase 1, mitochondrial (GPAM, Q9HCL2); Glycerol-3-phosphate dehydrogenase [NAD(+)], cytoplasmic (GPD1, P21695); Phosphatidylglycerophosphatase and protein-tyrosine phosphatase 1 (PTPMT1, Q8WUK0); 1-acyl-sn-glycerol-3-phosphate acyltransferase epsilon (AGPAT5, Q9NUQ2)

Metabolites:
CDP-DG(a-17:0/i-15:0); CDP-DG(i-14:0/i-17:0); CL(i-14:0/i-17:0/a-17:0/i-15:0); Coenzyme A; Cytidine monophosphate; Cytidine triphosphate; Dihydroxyacetone phosphate; Glycerol 3-phosphate; Hydrogen Ion; Isoheptadecanoyl-CoA; Isotetradecanoyl-CoA; LPA(i-14:0/0:0); NAD; NADH; PA(i-14:0/i-17:0); PG(i-14:0/i-17:0); PGP(i-14:0/i-17:0); Phosphate; Pyrophosphate; Water

References:
PMID 16678169, PMID 21173190, PMID 22409430, PMID 18238778, PMID 16460752, PMID 24549054, PMID 7772607, PMID 14702039, PMID 17974005